Metabolic pathways - Paracoccus aerodenitrificans (part 4 of 7)
KEGG pathway paez01100
Organism: Paracoccus aerodenitrificans (Prokaryotes > Bacteria > Alphaproteobacteria > Paracoccus)
Derived from the reference map by orthology, which does not show that the pathway is active here.

C5 isoprenoid biosynthesis, non-mevalonate pathway (module M00096, partly present)
7. 1-Hydroxy-2-methyl-2-butenyl 4-diphosphate <=> Isopentenyl diphosphate. 1-Hydroxy-2-methyl-2-butenyl 4-diphosphate + 2 Reduced ferredoxin + 2 H+ <=> Isopentenyl diphosphate + 2 Oxidized ferredoxin + H2O (R05884, EC 1.17.7.4). Catalysed by 4-hydroxy-3-methylbut-2-en-1-yl diphosphate reductase: ispH (PAE61_11160).
8. Isopentenyl diphosphate <=> Dimethylallyl diphosphate. Reaction R01123. No gene is listed for this step.

Pimeloyl-ACP biosynthesis, BioC-BioH pathway, malonyl-ACP => pimeloyl-ACP (module M00572, partly present)
1. Malonyl-[acyl-carrier protein] <=> Malonyl-[acp] methyl ester. Reaction R09543. No gene is listed for this step.
2. Malonyl-[acp] methyl ester <=> 3-Ketoglutaryl-[acp] methyl ester. Malonyl-[acp] methyl ester + Malonyl-[acyl-carrier protein] <=> 3-Ketoglutaryl-[acp] methyl ester + CO2 + Acyl-carrier protein (R10115, EC 2.3.1.179, 2.3.1.41). Catalysed by 3-oxoacyl-[acyl-carrier-protein] synthase I: fabB; 3-oxoacyl-[acyl-carrier-protein] synthase II: fabF.
3. 3-Ketoglutaryl-[acp] methyl ester <=> 3-Hydroxyglutaryl-[acp] methyl ester. 3-Ketoglutaryl-[acp] methyl ester + NADPH + H+ <=> 3-Hydroxyglutaryl-[acp] methyl ester + NADP+ (R10116, EC 1.1.1.100). Catalysed by 3-oxoacyl-[acyl-carrier protein] reductase: PAE61_10270, fabG, PAE61_16340.
4. 3-Hydroxyglutaryl-[acp] methyl ester <=> Enoylglutaryl-[acp] methyl ester. 3-Hydroxyglutaryl-[acp] methyl ester <=> Enoylglutaryl-[acp] methyl ester + H2O (R10117, EC 4.2.1.59). Catalysed by 3-hydroxyacyl-[acyl-carrier-protein] dehydratase: fabZ.
5. Enoylglutaryl-[acp] methyl ester <=> Glutaryl-[acp] methyl ester. Enoylglutaryl-[acp] methyl ester + NADPH + H+ <=> Glutaryl-[acp] methyl ester + NADP+ (R10118, EC 1.3.1.10). Catalysed by enoyl-[acyl-carrier protein] reductase I: fabI, PAE61_06145.
6. Glutaryl-[acp] methyl ester <=> 3-Ketopimeloyl-[acp] methyl ester. Glutaryl-[acp] methyl ester + Malonyl-[acyl-carrier protein] <=> 3-Ketopimeloyl-[acp] methyl ester + CO2 + Acyl-carrier protein (R10119, EC 2.3.1.179, 2.3.1.41). Catalysed by 3-oxoacyl-[acyl-carrier-protein] synthase I: fabB; 3-oxoacyl-[acyl-carrier-protein] synthase II: fabF.
7. 3-Ketopimeloyl-[acp] methyl ester <=> 3-Hydroxypimeloyl-[acp] methyl ester. 3-Ketopimeloyl-[acp] methyl ester + NADPH + H+ <=> 3-Hydroxypimeloyl-[acp] methyl ester + NADP+ (R10120, EC 1.1.1.100). Catalysed by 3-oxoacyl-[acyl-carrier protein] reductase: PAE61_10270, fabG, PAE61_16340.
8. 3-Hydroxypimeloyl-[acp] methyl ester <=> Enoylpimeloyl-[acp] methyl ester. 3-Hydroxypimeloyl-[acp] methyl ester <=> Enoylpimeloyl-[acp] methyl ester + H2O (R10121, EC 4.2.1.59). Catalysed by 3-hydroxyacyl-[acyl-carrier-protein] dehydratase: fabZ.
9. Enoylpimeloyl-[acp] methyl ester <=> Pimeloyl-[acyl-carrier protein] methyl ester. Enoylpimeloyl-[acp] methyl ester + NADPH + H+ <=> Pimeloyl-[acyl-carrier protein] methyl ester + NADP+ (R10122, EC 1.3.1.10). Catalysed by enoyl-[acyl-carrier protein] reductase I: fabI, PAE61_06145.
10. Pimeloyl-[acyl-carrier protein] methyl ester <=> Pimeloyl-[acyl-carrier protein]. Reaction R09725. No gene is listed for this step.

Formaldehyde assimilation, serine pathway (module M00346, partly present)
1. Glycine <=> L-Serine. 5,10-Methylenetetrahydrofolate + Glycine + H2O <=> Tetrahydrofolate + L-Serine (R00945, EC 2.1.2.1). Catalysed by glycine hydroxymethyltransferase: PAE61_07105, PAE61_09240.
2. L-Serine <=> Hydroxypyruvate. L-Serine + Glyoxylate <=> Hydroxypyruvate + Glycine (R00588, EC 2.6.1.45). Catalysed by alanine-glyoxylate transaminase / serine-glyoxylate transaminase / serine-pyruvate transaminase: PAE61_09525.
3. Hydroxypyruvate <=> D-Glycerate. D-Glycerate + NAD+ <=> Hydroxypyruvate + NADH + H+ (R01388, EC 1.1.1.26). Catalysed by glyoxylate reductase: PAE61_10265.
4. D-Glycerate <=> 2-Phospho-D-glycerate. D-Glycerate + ATP <=> 2-Phospho-D-glycerate + ADP (R08572, EC 2.7.1.165). Catalysed by glycerate 2-kinase: PAE61_07760.
5. 2-Phospho-D-glycerate <=> Phosphoenolpyruvate. Reaction R00658 (eno), as in step 9 of module M00001.
6. Phosphoenolpyruvate <=> Oxaloacetate. Reaction R00345. No gene is listed for this step.
7. Oxaloacetate <=> (S)-Malate. Reaction R00342 (mdh), as in step 10 of module M00009.
8. (S)-Malate <=> L-Malyl-CoA. Reaction R01256. No gene is listed for this step.
9. L-Malyl-CoA <=> Glyoxylate. Reaction R00473. No gene is listed for this step.
10. Glyoxylate <=> Glycine. Reaction R00588 (PAE61_09525), as in step 2 of module M00346.

De novo pyrimidine biosynthesis, glutamine (+ PRPP) => UMP (module M00051, partly present)
1. L-Glutamine <=> Carbamoyl phosphate. 2 ATP + L-Glutamine + HCO3- + H2O <=> 2 ADP + Orthophosphate + L-Glutamate + Carbamoyl phosphate (R00575, EC 6.3.5.5). Catalysed by carbamoyl-phosphate synthase large subunit: carB (PAE61_02295), PAE61_14055; carbamoyl-phosphate synthase small subunit: carA (PAE61_02965).
2. Carbamoyl phosphate <=> N-Carbamoyl-L-aspartate. Carbamoyl phosphate + L-Aspartate <=> Orthophosphate + N-Carbamoyl-L-aspartate (R01397, EC 2.1.3.2). Catalysed by aspartate carbamoyltransferase catalytic subunit: PAE61_02510.
3. N-Carbamoyl-L-aspartate <=> (S)-Dihydroorotate. (S)-Dihydroorotate + H2O <=> N-Carbamoyl-L-aspartate (R01993, EC 3.5.2.3). Catalysed by dihydroorotase: pyrC (PAE61_02520), pyrC (PAE61_13500).
4. (S)-Dihydroorotate <=> Orotate. (S)-Dihydroorotate + Quinone <=> Orotate + Hydroquinone (R01868, EC 1.3.5.2). Catalysed by dihydroorotate dehydrogenase: PAE61_11075.
5. Orotate + 5-Phospho-alpha-D-ribose 1-diphosphate <=> Orotidine 5'-phosphate. Orotidine 5'-phosphate + Diphosphate <=> Orotate + 5-Phospho-alpha-D-ribose 1-diphosphate (R01870, EC 2.4.2.10). Catalysed by orotate phosphoribosyltransferase: PAE61_13495.
6. Orotidine 5'-phosphate <=> UMP. Orotidine 5'-phosphate <=> UMP + CO2 (R00965, EC 4.1.1.23). Catalysed by orotidine-5'-phosphate decarboxylase: pyrF (PAE61_14780).

Leucine degradation, leucine => acetoacetate + acetyl-CoA (module M00036, partly present)
1. L-Leucine <=> 4-Methyl-2-oxopentanoate. L-Leucine + 2-Oxoglutarate <=> 4-Methyl-2-oxopentanoate + L-Glutamate (R01090, EC 2.6.1.42). Catalysed by branched-chain amino acid aminotransferase: PAE61_13100.
2. 4-Methyl-2-oxopentanoate + Enzyme N6-(lipoyl)lysine => [Dihydrolipoyllysine-residue (2-methylpropanoyl)transferase] S-(3-methylbutanoyl)dihydrolipoyllysine. Reaction R07601 then R07602. No gene is listed for this step.
3. [Dihydrolipoyllysine-residue (2-methylpropanoyl)transferase] S-(3-methylbutanoyl)dihydrolipoyllysine <=> 3-Methylbutanoyl-CoA + Enzyme N6-(dihydrolipoyl)lysine. Reaction R04097. No gene is listed for this step.
4. Enzyme N6-(dihydrolipoyl)lysine <=> Enzyme N6-(lipoyl)lysine. Reaction R07618 (lpdA), as in step 6 of module M00009.
5. From the product of step 3: 3-Methylbutanoyl-CoA <=> 3-Methylcrotonyl-CoA. 3-Methylbutanoyl-CoA + FAD <=> 3-Methylcrotonyl-CoA + FADH2 (R04095, EC 1.3.8.4, 1.3.8.7). Catalysed by acyl-CoA dehydrogenase: PAE61_10215, PAE61_14125; isovaleryl-CoA dehydrogenase: PAE61_07855.
6. 3-Methylcrotonyl-CoA <=> 3-Methylglutaconyl-CoA. ATP + 3-Methylcrotonyl-CoA + HCO3- <=> ADP + Orthophosphate + 3-Methylglutaconyl-CoA (R04138, EC 6.4.1.4). Catalysed by 3-methylcrotonyl-CoA carboxylase alpha subunit: PAE61_07890; 3-methylcrotonyl-CoA carboxylase beta subunit: PAE61_07875.
7. 3-Methylglutaconyl-CoA <=> (S)-3-Hydroxy-3-methylglutaryl-CoA. (S)-3-Hydroxy-3-methylglutaryl-CoA <=> 3-Methylglutaconyl-CoA + H2O (R02085, EC 4.2.1.18). Catalysed by methylglutaconyl-CoA hydratase: PAE61_07905.
8. (S)-3-Hydroxy-3-methylglutaryl-CoA <=> Acetoacetate. (S)-3-Hydroxy-3-methylglutaryl-CoA <=> Acetyl-CoA + Acetoacetate (R01360, EC 4.1.3.4). Catalysed by hydroxymethylglutaryl-CoA lyase: PAE61_07900.

Ubiquinone biosynthesis, prokaryotes, chorismate (+ polyprenyl-PP) => ubiquinol (module M00117, partly present)
1. Chorismate <=> 4-Hydroxybenzoate. Reaction R01302. No gene is listed for this step.
2. 4-Hydroxybenzoate + all-trans-Polyprenyl diphosphate <=> 4-Hydroxy-3-polyprenylbenzoate. all-trans-Polyprenyl diphosphate + 4-Hydroxybenzoate <=> 4-Hydroxy-3-polyprenylbenzoate + Diphosphate (R05000, EC 2.5.1.39). Catalysed by 4-hydroxybenzoate polyprenyltransferase: ubiA (PAE61_10630).
3. 4-Hydroxy-3-polyprenylbenzoate <=> 2-Polyprenylphenol. Reaction R04985. No gene is listed for this step.
4. 2-Polyprenylphenol <=> 2-Polyprenyl-6-hydroxyphenol. Reaction R08768. No gene is listed for this step.
5. 2-Polyprenyl-6-hydroxyphenol <=> 2-Polyprenyl-6-methoxyphenol. 2-Polyprenyl-6-hydroxyphenol + S-Adenosyl-L-methionine <=> 2-Polyprenyl-6-methoxyphenol + S-Adenosyl-L-homocysteine (R08769, EC 2.1.1.222). Catalysed by 2-polyprenyl-6-hydroxyphenyl methylase / 3-demethylubiquinone-9 3-methyltransferase: ubiG (PAE61_15645).
6. 2-Polyprenyl-6-methoxyphenol <=> 2-Methoxy-6-all-trans-polyprenyl-1,4-benzoquinol. 2-Polyprenyl-6-methoxyphenol + Oxygen <=> 2-Methoxy-6-all-trans-polyprenyl-1,4-benzoquinol + H2O (R12658, EC 1.14.13.-). Catalysed by 2-octaprenyl-6-methoxyphenol hydroxylase: PAE61_03955, PAE61_17255.
7. 2-Methoxy-6-all-trans-polyprenyl-1,4-benzoquinol <=> 5-Methoxy-2-methyl-3-(all-trans-polyprenyl)benzene-1,4-diol. S-Adenosyl-L-methionine + 2-Methoxy-6-all-trans-polyprenyl-1,4-benzoquinol <=> S-Adenosyl-L-homocysteine + 5-Methoxy-2-methyl-3-(all-trans-polyprenyl)benzene-1,4-diol (R09737, EC 2.1.1.201). Catalysed by demethylmenaquinone methyltransferase / 2-methoxy-6-polyprenyl-1,4-benzoquinol methylase: ubiE (PAE61_17540).
8. 5-Methoxy-2-methyl-3-(all-trans-polyprenyl)benzene-1,4-diol <=> 3-Demethylubiquinol. Reaction R12067. No gene is listed for this step.
9. 3-Demethylubiquinol <=> Ubiquinol. S-Adenosyl-L-methionine + 3-Demethylubiquinol <=> S-Adenosyl-L-homocysteine + Ubiquinol (R12657, EC 2.1.1.64). Catalysed by 2-polyprenyl-6-hydroxyphenyl methylase / 3-demethylubiquinone-9 3-methyltransferase: ubiG.

Pyridoxal phosphate biosynthesis, erythrose-4P => pyridoxal-P (module M00124, partly present)
1. D-Erythrose 4-phosphate <=> 4-Phospho-D-erythronate. Reaction R01825. No gene is listed for this step.
2. 4-Phospho-D-erythronate <=> 2-Oxo-3-hydroxy-4-phosphobutanoate. Reaction R04210. No gene is listed for this step.
3. 2-Oxo-3-hydroxy-4-phosphobutanoate <=> O-Phospho-4-hydroxy-L-threonine. O-Phospho-4-hydroxy-L-threonine + 2-Oxoglutarate <=> 2-Oxo-3-hydroxy-4-phosphobutanoate + L-Glutamate (R05085, EC 2.6.1.52). Catalysed by phosphoserine aminotransferase: PAE61_01935.
4. O-Phospho-4-hydroxy-L-threonine <=> 2-Amino-3-oxo-4-phosphonooxybutyrate. O-Phospho-4-hydroxy-L-threonine + NAD+ <=> 2-Amino-3-oxo-4-phosphonooxybutyrate + NADH + H+ (R05681, EC 1.1.1.262). Catalysed by 4-hydroxythreonine-4-phosphate dehydrogenase: pdxA (PAE61_01530).
5. 2-Amino-3-oxo-4-phosphonooxybutyrate <=> 3-Amino-2-oxopropyl phosphate. 2-Amino-3-oxo-4-phosphonooxybutyrate <=> 3-Amino-2-oxopropyl phosphate + CO2 (R07406, EC 1.1.1.262). Catalysed by 4-hydroxythreonine-4-phosphate dehydrogenase: pdxA.
6. 3-Amino-2-oxopropyl phosphate <=> Pyridoxine phosphate. 3-Amino-2-oxopropyl phosphate + 1-Deoxy-D-xylulose 5-phosphate <=> Pyridoxine phosphate + Orthophosphate + 2 H2O (R05838, EC 2.6.99.2). Catalysed by pyridoxine 5-phosphate synthase: PAE61_17080.
7. Pyridoxine phosphate <=> Pyridoxal phosphate. Pyridoxine phosphate + Oxygen <=> Hydrogen peroxide + Pyridoxal phosphate (R00278, EC 1.4.3.5). Catalysed by pyridoxamine 5'-phosphate oxidase: pdxH (PAE61_11755).

Denitrification, nitrate => nitrogen (module M00529, partly present)
1. Nitrate <=> Nitrite. Reaction R00798 (PAE61_04365), as in step 1 of module M00531.
2. Nitrite <=> Nitric oxide. Nitric oxide + H2O + Ferricytochrome c <=> Nitrite + Ferrocytochrome c + H+ (R00783, EC 1.7.2.1). Catalysed by nitrite reductase (NO-forming) / hydroxylamine reductase: PAE61_10395. Alternatively: Nitric oxide + H2O + Oxidized azurin <=> Nitrite + Reduced azurin + H+ (R00785, EC 1.7.2.1). Catalysed by nitrite reductase (NO-forming) / hydroxylamine reductase: PAE61_10395.
3. Nitric oxide <=> Nitrous oxide. 2 Nitric oxide + 2 Ferrocytochrome c + 2 H+ <=> Nitrous oxide + 2 Ferricytochrome c + H2O (R00294, EC 1.7.2.5). Catalysed by nitric oxide reductase subunit C: PAE61_10375; nitric oxide reductase subunit B: PAE61_10370.
4. Nitrous oxide <=> Nitrogen. Reaction R02804. No gene is listed for this step.

CDP-Abe biosynthesis, Glc-1P => CDP-Abe (module M01030, partly present)
1. D-Glucose 1-phosphate <=> CDP-glucose. CTP + D-Glucose 1-phosphate <=> Diphosphate + CDP-glucose (R00956, EC 2.7.7.33). Catalysed by glucose-1-phosphate cytidylyltransferase: rfbF (PAE61_09995).
2. CDP-glucose <=> CDP-4-dehydro-6-deoxy-D-glucose. CDP-glucose <=> CDP-4-dehydro-6-deoxy-D-glucose + H2O (R02426, EC 4.2.1.45). Catalysed by CDP-glucose 4,6-dehydratase: rfbG (PAE61_10000).
3. CDP-4-dehydro-6-deoxy-D-glucose <=> CDP-4-dehydro-3,6-dideoxy-D-glucose. CDP-4-dehydro-3,6-dideoxy-D-glucose + NAD+ + H2O <=> CDP-4-dehydro-6-deoxy-D-glucose + NADH + H+ (R03391, EC 1.17.1.1). Catalysed by CDP-4-dehydro-6-deoxyglucose reductase, E1: PAE61_10005. Alternatively: CDP-4-dehydro-3,6-dideoxy-D-glucose + NADP+ + H2O <=> CDP-4-dehydro-6-deoxy-D-glucose + NADPH + H+ (R03392, EC 1.17.1.1). Catalysed by CDP-4-dehydro-6-deoxyglucose reductase, E1: PAE61_10005.
4. CDP-4-dehydro-3,6-dideoxy-D-glucose <=> CDP-abequose. Reaction R08711. No gene is listed for this step.

Methionine degradation (module M00035, partly present)
1. L-Methionine <=> S-Adenosyl-L-methionine. Orthophosphate + Diphosphate + S-Adenosyl-L-methionine <=> ATP + L-Methionine + H2O (R00177, EC 2.5.1.6). Catalysed by S-adenosylmethionine synthetase: metK (PAE61_16150).
2. S-Adenosyl-L-methionine <=> S-Adenosyl-L-homocysteine. S-Adenosyl-L-methionine + DNA cytosine <=> S-Adenosyl-L-homocysteine + 5-Methylcytosine in DNA (R04858, EC 2.1.1.37). Catalysed by DNA (cytosine-5)-methyltransferase 1: dcm (PAE61_10125).
3. S-Adenosyl-L-homocysteine <=> L-Homocysteine. S-Adenosyl-L-homocysteine + H2O <=> Adenosine + L-Homocysteine (R00192, EC 3.13.2.1). Catalysed by adenosylhomocysteinase: ahcY (PAE61_16155).
4. L-Serine + L-Homocysteine <=> L-Cystathionine. Reaction R01290. No gene is listed for this step.

GABA biosynthesis, prokaryotes, putrescine => GABA (module M00136, partly present)
1. Putrescine <=> gamma-L-Glutamylputrescine. Reaction R07414. No gene is listed for this step.
2. gamma-L-Glutamylputrescine <=> gamma-Glutamyl-gamma-aminobutyraldehyde. gamma-L-Glutamylputrescine + H2O + Oxygen <=> gamma-Glutamyl-gamma-aminobutyraldehyde + Ammonia + Hydrogen peroxide (R07415, EC 1.4.3.-). Catalysed by gamma-glutamylputrescine oxidase: PAE61_03470.
3. gamma-Glutamyl-gamma-aminobutyraldehyde <=> 4-(L-gamma-Glutamylamino)butanoate. gamma-Glutamyl-gamma-aminobutyraldehyde + NAD+ + H2O <=> 4-(L-gamma-Glutamylamino)butanoate + NADH + H+ (R07417, EC 1.2.1.99). Catalysed by 4-(gamma-glutamylamino)butanal dehydrogenase: PAE61_14605. Alternatively: gamma-Glutamyl-gamma-aminobutyraldehyde + NADP+ + H2O <=> 4-(L-gamma-Glutamylamino)butanoate + NADPH + H+ (R07418, EC 1.2.1.99). Catalysed by 4-(gamma-glutamylamino)butanal dehydrogenase: PAE61_14605.
4. 4-(L-gamma-Glutamylamino)butanoate <=> 4-Aminobutanoate. Reaction R07419. No gene is listed for this step.

Glucuronate degradation, glucuronate => pyruvate + glyceraldehyde-3P (module M00061, partly present)
1. D-Glucuronate <=> D-Fructuronate. Reaction R01482. No gene is listed for this step.
2. D-Fructuronate <=> D-Mannonate. D-Mannonate + NAD+ <=> D-Fructuronate + NADH + H+ (R02454, EC 1.1.1.57). Catalysed by fructuronate reductase: PAE61_00870.
3. D-Mannonate <=> 2-Dehydro-3-deoxy-D-gluconate. Reaction R05606. No gene is listed for this step.
4. 2-Dehydro-3-deoxy-D-gluconate <=> 2-Dehydro-3-deoxy-6-phospho-D-gluconate. ATP + 2-Dehydro-3-deoxy-D-gluconate <=> ADP + 2-Dehydro-3-deoxy-6-phospho-D-gluconate (R01541, EC 2.7.1.45). Catalysed by 2-dehydro-3-deoxygluconokinase: PAE61_01775.
5. 2-Dehydro-3-deoxy-6-phospho-D-gluconate <=> Pyruvate + D-Glyceraldehyde 3-phosphate. Reaction R05605 (eda), as in step 4 of module M00008.

CMP-KDO biosynthesis, ribulose-5P => CMP-KDO (module M00063, partly present)
1. D-Ribulose 5-phosphate <=> D-Arabinose 5-phosphate. D-Arabinose 5-phosphate <=> D-Ribulose 5-phosphate (R01530, EC 5.3.1.13). Catalysed by arabinose-5-phosphate isomerase: PAE61_15255.
2. D-Arabinose 5-phosphate <=> 3-Deoxy-D-manno-octulosonate 8-phosphate. 3-Deoxy-D-manno-octulosonate 8-phosphate + Orthophosphate <=> Phosphoenolpyruvate + D-Arabinose 5-phosphate + H2O (R03254, EC 2.5.1.55). Catalysed by 2-dehydro-3-deoxyphosphooctonate aldolase (KDO 8-P synthase): kdsA (PAE61_11250).
3. 3-Deoxy-D-manno-octulosonate 8-phosphate <=> 3-Deoxy-D-manno-octulosonate. Reaction R03350. No gene is listed for this step.
4. 3-Deoxy-D-manno-octulosonate <=> CMP-3-deoxy-D-manno-octulosonate. CTP + 3-Deoxy-D-manno-octulosonate <=> Diphosphate + CMP-3-deoxy-D-manno-octulosonate (R03351, EC 2.7.7.38). Catalysed by 3-deoxy-manno-octulosonate cytidylyltransferase (CMP-KDO synthetase): kdsB (PAE61_16820).

C1-unit interconversion, prokaryotes (module M00140, partly present)
1. Tetrahydrofolate <=> 5,10-Methylenetetrahydrofolate. Reaction R00945 (PAE61_07105, PAE61_09240), as in step 1 of module M00346.
2. 5,10-Methylenetetrahydrofolate <=> 5,10-Methenyltetrahydrofolate. 5,10-Methylenetetrahydrofolate + NADP+ <=> 5,10-Methenyltetrahydrofolate + NADPH (R01220, EC 1.5.1.5). Catalysed by methylenetetrahydrofolate dehydrogenase (NADP+) / methenyltetrahydrofolate cyclohydrolase: PAE61_17450.
3. 5,10-Methenyltetrahydrofolate <=> 10-Formyltetrahydrofolate. 5,10-Methenyltetrahydrofolate + H2O <=> 10-Formyltetrahydrofolate + H+ (R01655, EC 3.5.4.9). Catalysed by methylenetetrahydrofolate dehydrogenase (NADP+) / methenyltetrahydrofolate cyclohydrolase: PAE61_17450.
4. 10-Formyltetrahydrofolate <=> Tetrahydrofolate. Reaction R00943. No gene is listed for this step.

Isoleucine biosynthesis, pyruvate => 2-oxobutanoate (module M00535, partly present)
1. Pyruvate <=> (R)-2-Methylmalate. Reaction R07399. No gene is listed for this step.
2. (R)-2-Methylmalate <=> 2-Methylmaleate. (R)-2-Methylmalate <=> 2-Methylmaleate + H2O (R03896, EC 4.2.1.35). Catalysed by 3-isopropylmalate/(R)-2-methylmalate dehydratase large subunit: leuC; 3-isopropylmalate/(R)-2-methylmalate dehydratase small subunit: leuD.
3. 2-Methylmaleate <=> D-erythro-3-Methylmalate. 2-Methylmaleate + H2O <=> D-erythro-3-Methylmalate (R03898, EC 4.2.1.35). Catalysed by 3-isopropylmalate/(R)-2-methylmalate dehydratase large subunit: leuC; 3-isopropylmalate/(R)-2-methylmalate dehydratase small subunit: leuD.
4. D-erythro-3-Methylmalate <=> 2-Oxobutanoate. 2-Oxobutanoate + CO2 + NADH + H+ <=> D-erythro-3-Methylmalate + NAD+ (R00994, EC 1.1.1.85). Catalysed by 3-isopropylmalate dehydrogenase: leuB.

Betaine degradation, bacteria, betaine => pyruvate (module M00975, partly present)
1. Betaine <=> N,N-Dimethylglycine. Betaine + NADH + H+ + Oxygen <=> N,N-Dimethylglycine + NAD+ + Formaldehyde + H2O (R13016, EC 1.14.13.251). Catalysed by glycine betaine monooxygenase B: PAE61_02335.
2. N,N-Dimethylglycine <=> Sarcosine. Reaction R01564 or R01565 or R13028. No gene is listed for this step.
3. Sarcosine <=> Glycine. Reaction R00610 or R12967 or R13029. No gene is listed for this step.
4. Glycine <=> L-Serine. Reaction R00945 (PAE61_07105, PAE61_09240), as in step 1 of module M00346.
5. L-Serine <=> Pyruvate. L-Serine <=> Pyruvate + Ammonia (R00220, EC 4.3.1.17, 4.3.1.19). Catalysed by L-serine dehydratase: PAE61_08560; threonine dehydratase: eutB (PAE61_16460), ilvA (PAE61_16645).

Hydroxyproline degradation, trans-4-hydroxy-L-proline => 2-oxoglutarate (module M00948, partly present)
1. Hydroxyproline <=> cis-4-Hydroxy-D-proline (R03296, EC 5.1.1.8). Catalysed by 4-hydroxyproline epimerase: PAE61_15560.
2. cis-4-Hydroxy-D-proline <=> 1-Pyrroline-4-hydroxy-2-carboxylate. Reaction R11428. No gene is listed for this step.
3. 1-Pyrroline-4-hydroxy-2-carboxylate <=> 2,5-Dioxopentanoate. 1-Pyrroline-4-hydroxy-2-carboxylate + H2O <=> 2,5-Dioxopentanoate + Ammonia (R02280, EC 3.5.4.22). Catalysed by 1-pyrroline-4-hydroxy-2-carboxylate deaminase: PAE61_15545.
4. 2,5-Dioxopentanoate <=> 2-Oxoglutarate. 2,5-Dioxopentanoate + NADP+ + H2O <=> 2-Oxoglutarate + NADPH + H+ (R00264, EC 1.2.1.3). Catalysed by aldehyde dehydrogenase (NAD+): PAE61_01815, PAE61_07615, PAE61_10275.

Thiamine salvage pathway, HMP/HET => TMP (module M00899, partly present)
1. 5-(2-Hydroxyethyl)-4-methylthiazole <=> 4-Methyl-5-(2-phosphooxyethyl)thiazole. Reaction R04448. No gene is listed for this step.
2. New starting compound: 4-Amino-5-hydroxymethyl-2-methylpyrimidine <=> 4-Amino-2-methyl-5-(phosphooxymethyl)pyrimidine. ATP + 4-Amino-5-hydroxymethyl-2-methylpyrimidine <=> ADP + 4-Amino-2-methyl-5-(phosphooxymethyl)pyrimidine (R03471, EC 2.7.1.49). Catalysed by hydroxymethylpyrimidine/phosphomethylpyrimidine kinase: thiD (PAE61_04045).
3. 4-Amino-2-methyl-5-(phosphooxymethyl)pyrimidine <=> 4-Amino-5-hydroxymethyl-2-methylpyrimidine diphosphate. ATP + 4-Amino-2-methyl-5-(phosphooxymethyl)pyrimidine <=> ADP + 4-Amino-5-hydroxymethyl-2-methylpyrimidine diphosphate (R04509, EC 2.7.4.7). Catalysed by hydroxymethylpyrimidine/phosphomethylpyrimidine kinase: thiD.
4. 4-Amino-5-hydroxymethyl-2-methylpyrimidine diphosphate + 4-Methyl-5-(2-phosphooxyethyl)thiazole <=> Thiamin monophosphate. 4-Amino-5-hydroxymethyl-2-methylpyrimidine diphosphate + 4-Methyl-5-(2-phosphooxyethyl)thiazole <=> Diphosphate + Thiamin monophosphate (R03223, EC 2.5.1.3). Catalysed by thiamine-phosphate pyrophosphorylase: PAE61_04065, PAE61_06325.

UDP-MurNAc biosynthesis, anhMurNAc => UDP-MurNAc (module M00996, partly present)
1. 1,6-Anhydro-N-acetyl-beta-muramate <=> N-Acetylmuramic acid 6-phosphate. ATP + 1,6-Anhydro-N-acetyl-beta-muramate + H2O <=> ADP + N-Acetylmuramic acid 6-phosphate (R12755, EC 2.7.1.170). Catalysed by anhydro-N-acetylmuramic acid kinase: PAE61_06505.
2. N-Acetylmuramic acid 6-phosphate <=> N-Acetylmuramate. Reaction R11785. No gene is listed for this step.
3. N-Acetylmuramate <=> N-Acetylmuramic acid alpha-1-phosphate. N-Acetylmuramate + ATP <=> N-Acetylmuramic acid alpha-1-phosphate + ADP (R11024, EC 2.7.1.221). Catalysed by N-acetylmuramate 1-kinase: tsaE (PAE61_16025).
4. N-Acetylmuramic acid alpha-1-phosphate <=> UDP-N-acetylmuramate. N-Acetylmuramic acid alpha-1-phosphate + UTP <=> UDP-N-acetylmuramate + Diphosphate (R11025, EC 2.7.7.99). Catalysed by N-acetyl-alpha-D-muramate 1-phosphate uridylyltransferase: PAE61_16020.

C10-C20 isoprenoid biosynthesis, bacteria (module M00364, partly present)
1. Dimethylallyl diphosphate + Isopentenyl diphosphate <=> Geranyl diphosphate. Dimethylallyl diphosphate + Isopentenyl diphosphate <=> Diphosphate + Geranyl diphosphate (R01658, EC 2.5.1.1). Catalysed by farnesyl diphosphate synthase: PAE61_17515.
2. Geranyl diphosphate + Isopentenyl diphosphate <=> trans,trans-Farnesyl diphosphate. Geranyl diphosphate + Isopentenyl diphosphate <=> Diphosphate + trans,trans-Farnesyl diphosphate (R02003, EC 2.5.1.10). Catalysed by farnesyl diphosphate synthase: PAE61_17515.
3. trans,trans-Farnesyl diphosphate + Isopentenyl diphosphate <=> Geranylgeranyl diphosphate. Reaction R02061. No gene is listed for this step.

Glycogen degradation, glycogen => glucose-6P (module M00855, partly present)
1. Starch <=> D-Glucose 1-phosphate. Starch + Orthophosphate <=> Amylose + D-Glucose 1-phosphate (R02111, EC 2.4.1.1). Catalysed by glycogen phosphorylase: PAE61_10520.
2. D-Glucose 1-phosphate <=> D-Glucose 6-phosphate (R08639, EC 5.4.2.2). Catalysed by phosphoglucomutase: PAE61_10545.

Dimethylsulfoniopropionate (DMSP) degradation, demethylation pathway, DMSP => methanethiol (module M00990, partly present)
1. S,S-Dimethyl-beta-propiothetin <=> 3-(Methylthio)propanoate. Reaction R10333. No gene is listed for this step.
2. 3-(Methylthio)propanoate <=> 3-(Methylthio)propanoyl-CoA. ATP + 3-(Methylthio)propanoate + CoA <=> AMP + Diphosphate + 3-(Methylthio)propanoyl-CoA (R10820, EC 6.2.1.44). Catalysed by 3-(methylthio)propionyl---CoA ligase: PAE61_16580.
3. 3-(Methylthio)propanoyl-CoA <=> 3-(Methylthio)acryloyl-CoA. 3-(Methylthio)propanoyl-CoA + Acceptor <=> 3-(Methylthio)acryloyl-CoA + Reduced acceptor (R11130, EC 1.3.99.41). Catalysed by 3-(methylsulfanyl)propanoyl-CoA dehydrogenase: PAE61_06665, PAE61_17025.
4. 3-(Methylthio)acryloyl-CoA <=> Methanethiol + Acetaldehyde. Reaction R10936. No gene is listed for this step.

Further reactions
  (25R)-3alpha,7alpha,12alpha-Trihydroxy-5beta-cholestan-26-oyl-CoA <=> (25S)-3alpha,7alpha,12alpha-Trihydroxy-5beta-cholestan-26-oyl-CoA (R08734, EC 5.1.99.4). Catalysed by alpha-methylacyl-CoA racemase: PAE61_10175.
  (25R)-3alpha,7alpha-Dihydroxy-5beta-cholestanoyl-CoA <=> (25S)-3alpha,7alpha-Dihydroxy-5beta-cholestanoyl-CoA (R08739, EC 5.1.99.4). Catalysed by alpha-methylacyl-CoA racemase: PAE61_10175.
  3-Hydroxypropionyl-CoA <=> Propenoyl-CoA. 3-Hydroxypropionyl-CoA <=> Propenoyl-CoA + H2O (R03045, EC 4.2.1.17). Catalysed by 3-hydroxyacyl-CoA dehydrogenase / enoyl-CoA hydratase / 3-hydroxybutyryl-CoA epimerase: PAE61_06650.
  Propanoyl-CoA <=> (S)-Methylmalonyl-CoA. ATP + Propanoyl-CoA + HCO3- <=> ADP + Orthophosphate + (S)-Methylmalonyl-CoA (R01859, EC 6.4.1.3). Catalysed by propionyl-CoA carboxylase alpha subunit: PAE61_11895; propionyl-CoA carboxylase beta subunit: PAE61_11865.
  3-Methylfumaryl-CoA <=> (3S)-Citramalyl-CoA. 3-Methylfumaryl-CoA + H2O <=> (3S)-Citramalyl-CoA (R09282, EC 4.2.1.153). Catalysed by 3-methylfumaryl-CoA hydratase: PAE61_14115.
  3-Oxo-OPC8-CoA <=> OPC6-CoA. OPC6-CoA + Acetyl-CoA <=> CoA + 3-Oxo-OPC8-CoA (R07891, EC 2.3.1.16). Catalysed by acetyl-CoA acyltransferase: PAE61_04430, PAE61_10155.
  3-Oxo-OPC6-CoA <=> OPC4-CoA. OPC4-CoA + Acetyl-CoA <=> CoA + 3-Oxo-OPC6-CoA (R07895, EC 2.3.1.16). Catalysed by acetyl-CoA acyltransferase: PAE61_04430, PAE61_10155.
  3-Oxo-OPC4-CoA <=> (+)-7-Isojasmonic acid CoA. (+)-7-Isojasmonic acid CoA + Acetyl-CoA <=> CoA + 3-Oxo-OPC4-CoA (R07899, EC 2.3.1.16). Catalysed by acetyl-CoA acyltransferase: PAE61_04430, PAE61_10155.
  Pyruvate <=> Oxaloacetate. ATP + Pyruvate + HCO3- <=> ADP + Orthophosphate + Oxaloacetate (R00344, EC 6.4.1.1). Catalysed by pyruvate carboxylase: PAE61_07655.
  Acetoacetyl-CoA <=> (R)-3-Hydroxybutanoyl-CoA. (R)-3-Hydroxybutanoyl-CoA + NADP+ <=> Acetoacetyl-CoA + NADPH + H+ (R01977, EC 1.1.1.36). Catalysed by acetoacetyl-CoA reductase: phbB (PAE61_02590).
  2-Oxoglutarate <=> L-Glutamate. L-Glutamate + NADP+ + H2O <=> 2-Oxoglutarate + Ammonia + NADPH + H+ (R00248, EC 1.4.1.13, 1.4.1.3, 1.4.1.4). Catalysed by glutamate dehydrogenase (NAD(P)+): PAE61_03620; glutamate dehydrogenase (NADP+): gdhA (PAE61_13465); glutamate synthase (NADPH) large chain: gltB (PAE61_13905); glutamate synthase (NADPH) small chain: PAE61_13915.
  5'-Methylthioadenosine <=> 5-Methylthio-D-ribose. 5'-Methylthioadenosine + H2O <=> Adenine + 5-Methylthio-D-ribose (R01401, EC 3.2.2.9). Catalysed by adenosylhomocysteine nucleosidase: PAE61_13285.
  5'-Methylthioadenosine <=> S-Methyl-5-thio-D-ribose 1-phosphate. 5'-Methylthioadenosine + Orthophosphate <=> Adenine + S-Methyl-5-thio-D-ribose 1-phosphate (R01402, EC 2.4.2.28). Catalysed by purine-nucleoside/S-methyl-5'-thioadenosine phosphorylase / adenosine deaminase: pgeF.
  4-Methylthio-2-oxobutanoic acid <=> L-Methionine. 4-Methylthio-2-oxobutanoic acid + L-Glutamate <=> L-Methionine + 2-Oxoglutarate (R07396, EC 2.6.1.57). Catalysed by aromatic-amino-acid transaminase: PAE61_10645.
  Uroporphyrinogen III <=> Precorrin 2. 2 S-Adenosyl-L-methionine + Uroporphyrinogen III <=> 2 S-Adenosyl-L-homocysteine + Precorrin 2 (R03194, EC 2.1.1.107). Catalysed by uroporphyrin-III C-methyltransferase: cobA (PAE61_15595).
  5-Oxopentanoate <=> Glutarate. 5-Oxopentanoate + NAD+ + H2O <=> Glutarate + NADH + H+ (R02401, EC 1.2.1.20). Catalysed by succinate-semialdehyde dehydrogenase / glutarate-semialdehyde dehydrogenase: PAE61_03415, gabD.
  (S)-2-Hydroxyglutarate <=> 2-Oxoglutarate. (S)-2-Hydroxyglutarate + Quinone <=> 2-Oxoglutarate + Hydroquinone (R12217, EC 1.1.5.13). Catalysed by (S)-2-hydroxyglutarate dehydrogenase: lhgO (PAE61_00935), lhgO (PAE61_16890).
  Glutarate <=> Glutaryl-CoA. Glutarate + Succinyl-CoA <=> Glutaryl-CoA + Succinate (R13035, EC 2.8.3.-). Catalysed by glutaryl-CoA transferase: PAE61_15305.
  Glutaryl-CoA <=> Crotonoyl-CoA. Glutaryl-CoA + Electron-transferring flavoprotein <=> Crotonoyl-CoA + Reduced electron-transferring flavoprotein + CO2 (R02488, EC 1.3.8.6). Catalysed by glutaryl-CoA dehydrogenase: PAE61_04015, PAE61_04395.
  Delta1-Piperideine-2-carboxylate <=> L-Pipecolate. L-Pipecolate + NADP+ <=> Delta1-Piperideine-2-carboxylate + NADPH + H+ (R02203, EC 1.5.1.21). Catalysed by delta1-piperideine-2-carboxylate reductase: PAE61_15590.
  Hydrogenobyrinate a,c diamide <=> Cob(II)yrinate a,c diamide. Hydrogenobyrinate a,c diamide + Cobalt ion + ATP + H2O <=> Cob(II)yrinate a,c diamide + Orthophosphate + ADP + H+ (R05227, EC 6.6.1.2). Catalysed by cobaltochelatase CobS: cobS (PAE61_13735); cobaltochelatase CobT: cobT (PAE61_13725).
  N6-(L-1,3-Dicarboxypropyl)-L-lysine <=> L-Lysine. N6-(L-1,3-Dicarboxypropyl)-L-lysine + NAD+ + H2O <=> L-Lysine + 2-Oxoglutarate + NADH + H+ (R00715, EC 1.5.1.7). Catalysed by saccharopine dehydrogenase (NAD+, L-lysine forming): PAE61_16360.
  2-Phosphoglycolate <=> Glycolate. 2-Phosphoglycolate + H2O <=> Glycolate + Orthophosphate (R01334, EC 3.1.3.18). Catalysed by phosphoglycolate phosphatase: PAE61_03485, PAE61_05920, gph (PAE61_13000).
  Glycolate + Oxygen <=> Glyoxylate + Hydrogen peroxide (R00475, EC 1.1.3.15). Catalysed by glycolate dehydrogenase FAD-linked subunit: PAE61_10955; glycolate dehydrogenase FAD-binding subunit: PAE61_10950; glycolate dehydrogenase iron-sulfur subunit: glcF (PAE61_10945).
  Glyoxylate + L-Glutamate <=> 2-Oxoglutarate + Glycine. Glycine + 2-Oxoglutarate <=> Glyoxylate + L-Glutamate (R00372, EC 2.6.1.44). Catalysed by alanine-glyoxylate transaminase / serine-glyoxylate transaminase / serine-pyruvate transaminase: PAE61_09525.
  Glyoxylate <=> Glycine. L-Alanine + Glyoxylate <=> Pyruvate + Glycine (R00369, EC 2.6.1.44). Catalysed by alanine-glyoxylate transaminase / serine-glyoxylate transaminase / serine-pyruvate transaminase: PAE61_09525.
  1-Deoxy-D-xylulose 5-phosphate + Iminoglycine + Thiocarboxy-[sulfur-carrier protein] <=> 2-[(2R,5Z)-2-Carboxy-4-methylthiazol-5(2H)-ylidene]ethyl phosphate. 1-Deoxy-D-xylulose 5-phosphate + Iminoglycine + Thiocarboxy-[sulfur-carrier protein] <=> 2-[(2R,5Z)-2-Carboxy-4-methylthiazol-5(2H)-ylidene]ethyl phosphate + Sulfur-carrier protein + 2 H2O (R10247, EC 2.8.1.10). Catalysed by thiazole synthase: PAE61_04060.
  4-Amino-5-hydroxymethyl-2-methylpyrimidine diphosphate + 2-(2-Carboxy-4-methylthiazol-5-yl)ethyl phosphate <=> Thiamin monophosphate. 4-Amino-5-hydroxymethyl-2-methylpyrimidine diphosphate + 2-(2-Carboxy-4-methylthiazol-5-yl)ethyl phosphate <=> Thiamin monophosphate + Diphosphate + CO2 (R10712, EC 2.5.1.3). Catalysed by thiamine-phosphate pyrophosphorylase: PAE61_04065, PAE61_06325.
